Cardiolipin Biosynthesis CL(14:0/15:0/15:0/a-21:0) (SMP0273748)

Organism: Mus musculus
Category: Metabolite Pathway / Metabolic

Summary
Cardiolipin (CL) is an important component of the inner mitochondrial membrane where it constitutes about 20% of the total lipid composition. It is essential for the optimal function of numerous enzymes that are involved in mitochondrial energy metabolism (Wikipedia). Cardiolipin biosynthesis occurs mainly in the mitochondria, but there also exists an alternative synthesis route for CDP-diacylglycerol that takes place in the endoplasmic reticulum. This second route may supplement this pathway. All membrane-localized enzymes are coloured dark green in the image. First, dihydroxyacetone phosphate (or glycerone phosphate) from glycolysis is used by the cytosolic enzyme glycerol-3-phosphate dehydrogenase [NAD(+)] to synthesize sn-glycerol 3-phosphate. Second, the mitochondrial outer membrane enzyme glycerol-3-phosphate acyltransferase esterifies an acyl-group to the sn-1 position of sn-glycerol 3-phosphate to form 1-acyl-sn-glycerol 3-phosphate (lysophosphatidic acid or LPA). Third, the enzyme 1-acyl-sn-glycerol-3-phosphate acyltransferase converts LPA into phosphatidic acid (PA or 1,2-diacyl-sn-glycerol 3-phosphate) by esterifying an acyl-group to the sn-2 position of the glycerol backbone. PA is then transferred to the inner mitochondrial membrane to continue cardiolipin synthesis. Fourth, magnesium-dependent phosphatidate cytidylyltransferase catalyzes the conversion of PA into CDP-diacylglycerol. Fifth, CDP-diacylglycerol--glycerol-3-phosphate 3-phosphatidyltransferase synthesizes phosphatidylglycerophosphate (PGP). Sixth, phosphatidylglycerophosphatase and protein-tyrosine phosphatase dephosphorylates PGP to form phosphatidylglycerol (PG). Last, cardiolipin synthase catalyzes the synthesis of cardiolipin by transferring a phosphatidyl group from a second CDP-diacylglycerol to PG. It requires a divalent metal cation cofactor.

Proteins
Glycerol-3-phosphate dehydrogenase [NAD(+)], cytoplasmic (Gpd1, P13707); Glycerol-3-phosphate dehydrogenase [NAD(+)], cytoplasmic (Gpd1, Q5DTS5); 1-Acyl-sn-glycerol-3-phosphate acyltransferase epsilon (Agpat5, Q9D1E8); 1-acyl-sn-glycerol-3-phosphate acyltransferase epsilon (Agpat5, Q8CGN6); Phosphatidate cytidylyltransferase 2 (Cds2, Q99L43); Phosphatidate cytidylyltransferase 2 (Cds2, Q6NSU1); CDP-diacylglycerol--glycerol-3-phosphate 3-phosphatidyltransferase, mitochondrial (Pgs1, Q8BHF7); CDP-diacylglycerol--glycerol-3-phosphate 3-phosphatidyltransferase, mitochondrial (Pgs1, Q8R4R7); Phosphatidylglycerophosphatase and protein-tyrosine phosphatase 1 (Ptpmt1, Q66GT5); Phosphatidylglycerophosphatase and protein-tyrosine phosphatase 1 (Ptpmt1, Q9D622); Glycerol-3-phosphate acyltransferase; Cardiolipin synthase

Genes in the diagram
Gpam, Crls1

Metabolites
CDP-DG(14:0/15:0); Coenzyme A; Cytidine monophosphate; Cytidine triphosphate; Dihydroxyacetone phosphate; Glycerol 3-phosphate; Hydrogen Ion; LysoPA(14:0/0:0); NAD; NADH; PA(14:0/15:0); Pentadecanoyl-CoA; PG(16:0/16:0); PGP(14:0/15:0); Phosphate; Pyrophosphate; Tetradecanoyl-CoA ; Water

Reactions among these elements
1. Dihydroxyacetone phosphate + NADH => Glycerol 3-phosphate + NAD; catalyst: Glycerol-3-phosphate dehydrogenase [NAD(+)], cytoplasmic (Gpd1)
2. CDP-DG(14:0/15:0) + Glycerol 3-phosphate => PGP(14:0/15:0) + Cytidine monophosphate; catalyst: CDP-diacylglycerol--glycerol-3-phosphate 3-phosphatidyltransferase, mitochondrial
3. Tetradecanoyl-CoA  + Glycerol 3-phosphate => Coenzyme A + LysoPA(14:0/0:0); catalyst: Glycerol-3-phosphate acyltransferase (Gpam), glycerol-3-phosphate acyltransferase
4. LysoPA(14:0/0:0) + Pentadecanoyl-CoA => Coenzyme A + PA(14:0/15:0); catalyst: 1-Acyl-sn-glycerol-3-phosphate acyltransferase epsilon

References
PMID 3027100, PMID 3755721, PMID 3015943, PMID 1721057, PMID 16682971, PMID 16141072